Pathway: Sulfur cycle - Methanofollis formosanus
KEGG pathway mfk01320
Organism: Methanofollis formosanus (Prokaryotes > Archaea > Methanobacteriota > Methanofollis)
Projected from a reference pathway through KEGG orthologs, so not all of it need apply to this organism.
Only part of this genome's gene assignments is listed here.
Class: Pathway map

Reactions:
* 3'-Phosphoadenylyl sulfate => Sulfite. Thioredoxin + 3'-Phosphoadenylyl sulfate <=> Thioredoxin disulfide + Sulfite + Adenosine 3',5'-bisphosphate (R02021, EC 1.8.4.8). Catalysed by phosphoadenosine phosphosulfate reductase: E2N92_00135, E2N92_02145.
